Reactions with no subsystem in an organism or community that the file does not name
Subsystem of model (chan-csu/OptForce_Bdoh), a genome-scale metabolic model of an organism or community that the file does not name. It holds 189 reactions and 142 genes.

1. 15-tetracosenoate-CoA ligase (RXN-13290)
   ATP + CoA + Nervonic acid => PPi + AMP + Nervonoyl-CoA
   Genes: CLAU_1737

2. L-Histidinol:NAD+ oxidoreductase (RXN-8001)
   H2O + 2 NAD + L-Histidinol => 3 H+ + 2 NADH + L-Histidine
   Genes: CLAU_3176

3. HIS_bm_tx
   x_HIS <=> L-Histidine

4. BIOMASS
   0.138923 L-Threonine + 111.152 H2O + 111.256 ATP + 0.0672157 L-Aspartate + 0.0450965 NADP + 0.104983 TTP + 0.0145151 CoA + 0.0513532 L-Glutamine + 0.111148 L-Glutamate + 0.0740129 UTP + 0.184335 L-Arginine + 0.0450965 NAD + 0.078092 CTP + 0.149837 L-Alanine + 0.0407058 L-Histidine + 0.104345 GTP + 0.0218517 L-Methionine + 0.0644117 L-Asparagine + 0.0424946 H4PteGlun + 0.60124 Palmitate + 0.219716 L-Serine + 0.0729523 L-Cysteine + 0.00134904 FMN + 0.00085714 FAD + 0.0254481 L-Phenylalanine + 0.0297659 L-Tryptophan + 0.360041 Glycine + 0.113954 L-Lysine + 0.0450151 dGTP + 0.148204 L-Leucine + 0.103041 dATP + 0.0583122 L-Isoleucine + 0.0308968 L-Tyrosine + 0.136358 L-Valine + 0.048905 dCTP + 0.129845 L-Proline + 0.0353313 STEARATE + 0.0599224 METHYLENE_HEXADECANOATE + 3.50735e-05 [N-acetylglucosamine-N-acetylmuramoyl-L-alanyl-D-glutamyl-L-lysyl-D-alanyl-D-alanine]2 diphospho-undecaprenyl + 0.0118612 PETROSELINATE + 0.0734145 MYRISTATE + 0.0407216 PALMITOLEATE + 1.00507e-06 glycerol_teichoic_acid => 111.152 H+ + 111.152 Phosphate + 111.152 ADP + x_BIOMASS

5. RXN-8315
   H+ + Sulfite <=> Sulfite

6. reduced-riboflavin:NADP+ oxidoreductase (NADPH-DEHYDROGENASE-FLAVIN-RXN)
   NADP + Reduced riboflavin => 2 H+ + NADPH + Riboflavin

7. Potassium ABC transporter (TRANS-RXN-2)
   H2O + ATP => H+ + Phosphate + ADP + K+
   Genes: CLAU_1752 and CLAU_1753 and CLAU_1754

8. RXN-13671
   CoA + NAD + 2-methylpropionaldehyde => H+ + NADH + Isobutyryl-CoA

9. 2,4-dienoyl-CoA reductase (NADPH) (DIENOYLCOAREDUCT-RXN)
   NADP + (2E)-Decenoyl-CoA => H+ + NADPH + (2E,4Z)-deca-2,4-dienoyl-CoA

10. rxn07846 (RXN0-5359)
   2 GTP => 2 PPi + cdiGMP

11. RXN-11217
   H2O + Hydantoin => H+ + N-carbamoyl glycine

12. Glycerophosphodiester phosphodiesterase (Glycerophosphoserine) (RXN-14136)
   H2O + Glycerophosphoserine => H+ + Glycerol-3-phosphate + L-Serine
   Genes: CLAU_0258

13. SER_bm_tx
   x_SER <=> L-Serine

14. RXN-14129
   H+ + H2O + 5-FC => NH3 + 5-FU
   Genes: CLAU_3964

15. Glycerophosphodiester phosphodiesterase (Glycerophosphoglycerol) (RXN-14073)
   H2O + Glycerophosphoglycerol => H+ + Glycerol-3-phosphate + Glycerol
   Genes: CLAU_0258

16. Fe3+-ABC transport (3.6.3.30-RXN)
   H2O + ATP => H+ + Phosphate + ADP + fe3

17. RXN66-484
   ATP + CoA + 2,6,10,14-tetramethylpentadecanoate => PPi + AMP + 2,6,10,14-tetramethylpentadecanoyl-CoA
   Genes: CLAU_1737

18. RXN-14267
   H2O + N-acetyl-alpha-D-muramoyl-L-alanine => L-Alanine + N-Acetylmuramate
   Genes: CLAU_1612 or CLAU_1864 or CLAU_1719 or CLAU_1843 or CLAU_2235 or CLAU_2489

19. L-ALPHA-ALANINE_bm_tx
   x_L-ALPHA-ALANINE <=> L-Alanine

20. RXN0-17.cp (RXN0-17)
   Hpr-pi-phospho-L-histidines + N-Acetylmuramate => -His- + 2-acetamido-3-O-[(1R)-1-carboxylatoethyl]-2-deoxy-6-O-phosphonato-beta-D-glucopyranose
   Genes: CLAU_3334

21. phosphoenolpyruvate sugar phosphotransferase enzyme I (2.7.3.9-RXN)
   -His- + Phosphoenolpyruvate => Pyruvate + Hpr-pi-phospho-L-histidines
   Genes: CLAU_1848

22. 2-O-alpha-mannosyl-D-glycerate transport via PEP:Pyr PTS (RXN0-2522)
   Hpr-pi-phospho-L-histidines + alpha-Mannosylglycerate => -His- + 2(alpha-D-Mannosyl-6-phosphate)-D-glycerate
   Genes: CLAU_3334

23. fructose_tx
   Hpr-pi-phospho-L-histidines + x_BETA-D-FRUCTOSE <=> -His- + D-fructose-1-phosphate
   Genes: CLAU_0651 and CLAU_0652 and CLAU_0653

24. RXN-14117
   Pyruvate + GTP <=> H+ + GDP + Phosphoenolpyruvate
   Genes: CLAU_2378

25. RXN-14192
   H+ + dADP + Phosphoenolpyruvate => Pyruvate + dATP
   Genes: CLAU_2378

26. DATP_bm_tx
   x_DATP <=> dATP

27. PYRUFERREDUCT-RXN
   H+ + CO2 + Acetyl-CoA + Reduced-2-4Fe-4S-Ferredoxins <=> CoA + Pyruvate + Oxidized-2-4Fe-4S-Ferredoxins
   Genes: CLAU_0896 or CLAU_2947

28. methylthf_synth
   2 NADH + (-)CH2H4folate + Oxidized-2-4Fe-4S-Ferredoxins => 2 NAD + 5-METHYL-THF-GLU-N + Reduced-2-4Fe-4S-Ferredoxins
   Genes: CLAU_1572 and CLAU_1573

29. methyl_transferase
   H+ + 5-METHYL-THF-GLU-N + corrinoid-Fe-S-Protein => H4PteGlun + methylated-corrinoid-Fe-S-Proteins
   Genes: CLAU_1567

30. THF_bm_tx
   x_THF-GLU-N <=> H4PteGlun

31. acetcoa_synth
   CoA + CO + methylated-corrinoid-Fe-S-Proteins => H+ + Acetyl-CoA + corrinoid-Fe-S-Protein
   Genes: (CLAU_1561 and CLAU_1564 and CLAU_1566 and CLAU_1568 and CLAU_1569 and CLAU_1570 and CLAU_1577 and CLAU_1578 and CLAU_1579) or (CLAU_2922 and CLAU_2923 and CLAU_2924)

32. RXN0-6948
   L-Methionine + Acetyl-CoA => H+ + CoA + N-Acetylmethionine
   Genes: CLAU_0231

33. Acetyl-CoA:citrate CoA-transferase (2.8.3.10-RXN)
   Acetyl-CoA + Citrate => (3S)-Citryl-CoA + Acetate

34. Citrate oxaloacetate-lyase ((pro-3S)-CH2COO- -->acetate) (CITLY-RXN)
   Oxaloacetate + Acetate => Citrate
   Genes: (CLAU_0578 and CLAU_0579 and CLAU_0580) or (CLAU_1015 and CLAU_1016 and CLAU_1017) or (CLAU_1851 and CLAU_1852 and CLAU_1853) or (CLAU_2417 and CLAU_2418 and CLAU_2419)

35. aconitate hydratase, putative / citrate hydro-lyase/aconitase, putative (RXN-14047)
   Citrate <=> D-threo-Isocitric acid

36. acetate_tx
   x_ACET <=> Acetate

37. acetylhomoserine_aminocarboxypropyltransferase
   H2S + O-ACETYL-L-HOMOSERINE <=> H+ + Homocysteine + Acetate
   Genes: CLAU_2678

38. acetaldehyde_oxidoreductase
   3 H+ + Acetate + Reduced-2-4Fe-4S-Ferredoxins <=> H2O + Acetaldehyde + Oxidized-2-4Fe-4S-Ferredoxins
   Genes: (CLAU_0089) or (CLAU_0099)

39. rnf
   3 H+ + NAD + Reduced-2-4Fe-4S-Ferredoxins <=> NADH + Oxidized-2-4Fe-4S-Ferredoxins + 2 ext_PROTON
   Genes: CLAU_3144 and CLAU_3145 and CLAU_3146 and CLAU_3147 and CLAU_3148 and CLAU_3149

40. codh
   H2O + Oxidized-2-4Fe-4S-Ferredoxins + CO <=> 2 H+ + CO2 + Reduced-2-4Fe-4S-Ferredoxins
   Genes: (CLAU_1561 and CLAU_1564 and CLAU_1566 and CLAU_1568 and CLAU_1569 and CLAU_1570 and CLAU_1577 and CLAU_1578 and CLAU_1579) or (CLAU_2922 and CLAU_2923 and CLAU_2924)

41. nfn
   H+ + 2 NADP + NADH + Reduced-2-4Fe-4S-Ferredoxins <=> 2 NADPH + NAD + Oxidized-2-4Fe-4S-Ferredoxins
   Genes: CLAU_1539

42. hyt_nadp
   NADP + 2 H2 + Oxidized-2-4Fe-4S-Ferredoxins <=> 3 H+ + NADPH + Reduced-2-4Fe-4S-Ferredoxins
   Genes: (CLAU_3480 and CLAU_3481 and CLAU_3482) or (CLAU_2717 and CLAU_2718 and CLAU_2719 and CLAU_2720 and CLAU_2721)

43. nitrate reductase (NITRATREDUCT-RXN)
   Reduced-2-4Fe-4S-Ferredoxins + Nitrate => H2O + Oxidized-2-4Fe-4S-Ferredoxins + Nitrite
   Genes: CLAU_2907

44. nitrite_tx
   x_NITRITE <=> Nitrite

45. atp_synthase
   Phosphate + ADP + 3.666 ext_PROTON => 2.666 H+ + H2O + ATP
   Genes: CLAU_2285 and CLAU_2286 and CLAU_2287 and CLAU_2288 and CLAU_2289 and CLAU_2290 and CLAU_2291 and CLAU_2292 and CLAU_2294

46. acetylcoa_tx
   x_ACETYL-COA <=> Acetyl-CoA

47. homoacetyl_transferase
   L-Homoserine + Acetyl-CoA <=> CoA + O-ACETYL-L-HOMOSERINE
   Genes: CLAU_0472

48. myristate_synth
   11 H+ + 6 ATP + 12 NADPH + 7 Acetyl-CoA + 6 H2CO3 => 5 H2O + 6 Phosphate + 6 ADP + 12 NADP + 7 CoA + 6 CO2 + MYRISTATE

49. MYRISTATE_bm_tx
   x_MYRISTATE <=> MYRISTATE

50. palmitate_synth
   13 H+ + 7 ATP + 14 NADPH + 8 Acetyl-CoA + 7 H2CO3 => 6 H2O + 7 Phosphate + 7 ADP + 14 NADP + 8 CoA + 7 CO2 + Palmitate

51. PALMITATE_bm_tx
   x_PALMITATE <=> Palmitate

52. palmitoleate_synth
   12 H+ + 7 ATP + 13 NADPH + 8 Acetyl-CoA + 7 H2CO3 => 6 H2O + 7 Phosphate + 7 ADP + 13 NADP + 8 CoA + 7 CO2 + PALMITOLEATE

53. PALMITOLEATE_bm_tx
   x_PALMITOLEATE <=> PALMITOLEATE

54. methylene_hexadecanoate_synth
   S-Adenosyl-L-methionine + PALMITOLEATE => S-Adenosyl-homocysteine + METHYLENE_HEXADECANOATE

55. S-Adenosyl-L-homocysteine aminohydrolase (S-ADENOSYLHOMOCYSTEINE-DEAMINASE-RXN)
   H2O + S-Adenosyl-homocysteine => NH3 + S-Inosyl-L-homocysteine

56. adenosyl_homocysteine_bm_tx
   x_ADENOSYL-HOMO-CYS <=> S-Adenosyl-homocysteine

57. METHYLENE_HEXADECANOATE_bm_tx
   x_METHYLENE_HEXADECANOATE <=> METHYLENE_HEXADECANOATE

58. stearate_synth
   15 H+ + 8 ATP + 16 NADPH + 9 Acetyl-CoA + 8 H2CO3 => 7 H2O + 8 Phosphate + 8 ADP + 16 NADP + 9 CoA + 8 CO2 + STEARATE

59. STEARATE_bm_tx
   x_STEARATE <=> STEARATE

60. petroselinate_synth
   14 H+ + 8 ATP + 15 NADPH + 9 Acetyl-CoA + 8 H2CO3 => 7 H2O + 8 Phosphate + 8 ADP + 15 NADP + 9 CoA + 8 CO2 + PETROSELINATE

61. PETROSELINATE_bm_tx
   x_PETROSELINATE <=> PETROSELINATE

62. RXN-14686
   2 NADP + (2S,5S)-hexane-2,5-diol => 2 H+ + 2 NADPH + 1,2-Diacetylethane
   Genes: CLAU_0793

63. RXN-11811
   H+ + NH3 <=> NH3

64. eicosapentaenoyl-CoA hydrolase (RXN-13430)
   H2O + (5Z,8Z,11Z,14Z,17Z)-eicosa-5,8,11,14,17-pentaenoyl-CoA => H+ + CoA + Eicosapentaenoic acid
   Genes: CLAU_0691

65. RXN-14056
   M_R_Methylmalonate_semialdehyde <=> (2S)-2-methyl-3-oxopropanoate

66. fatty-acid-CoA thioesterase (decanoate) (RXN-9628)
   H2O + Decanoyl-CoA => H+ + CoA + Decanoate
   Genes: CLAU_0691

67. Adenosine 3',5'-bisphosphate 3'(2')-phosphohydrolase (325-BISPHOSPHATE-NUCLEOTIDASE-RXN)
   H2O + Adenosine 3-5-bisphosphate => Phosphate + AMP
   Genes: CLAU_3316

68. RXN-14503
   (+)-xylose <=> alpha-D-Xylose

69. xylose_tx
   x_D-Xylose <=> alpha-D-Xylose
   Genes: CLAU_3907 and CLAU_3908

70. Hydorogen-peroxide:hydrogen-peroxide oxidoreductase (RXN-14189)
   H2O2 + Methanol => 2 H2O + Formaldehyde

71. (4S)-4-hydroxy-2-oxoglutarate glyoxylate-lyase (pyruvate-forming) (RXN-13990)
   (2S)-2-hydroxy-4-oxopentanedioate => Pyruvate + Glyoxalate
   Genes: CLAU_3171 or CLAU_3358

72. RXN-13329
   H+ + H2O + Iminoglycine <=> NH3 + Glyoxalate

73. 3-isopropylmalate dehydratase (RXN-13163)
   2-Isopropylmalate <=> 3-Isopropylmalate
   Genes: CLAU_2919 and CLAU_2920

74. 3-isopropylmalate dehydrogenase (RXN-13158)
   NAD + 3-Isopropylmalate => CO2 + NADH + 4MOP
   Genes: CLAU_1748 or CLAU_2921

75. 4-(phosphohydroxy)-L-threonine dehydrogenase (1.1.1.262-RXN)
   NAD + 4-(Phosphonooxy)-L-threonine <=> H+ + NADH + 2-Amino-3-oxo-4-phosphonooxybutyrate
   Genes: CLAU_2384

76. ETF-QO (1.5.5.1-RXN)
   ETF-Reduced + UQ <=> ETF-Oxidized + UQH2
   Genes: CLAU_1819

77. DPNH diaphorase (1.6.99.5-RXN)
   H+ + NADH + ETR-Quinones <=> NAD + ETR-Quinols

78. BUTANAL-DEHYDROGENASE-RXN-(NAD)
   H+ + NADH + Butyryl-CoA => CoA + NAD + Butanal

79. BUTANAL-DEHYDROGENASE-RXN-(NADP)
   H+ + NADPH + Butyryl-CoA => NADP + CoA + Butanal

80. GLYC3PDEHYDROGBIOSYN-RXN-(NAD)
   H+ + NADH + Glycerone-phosphate => NAD + Glycerol-3-phosphate
   Genes: CLAU_3247

81. GLYC3PDEHYDROGBIOSYN-RXN-(NADP)
   H+ + NADPH + Glycerone-phosphate => NADP + Glycerol-3-phosphate
   Genes: CLAU_3247

82. PYRROLINECARBREDUCT-RXN-(NAD)
   2 H+ + 1-Pyrroline-5-carboxylate + NADH => NAD + L-Proline
   Genes: CLAU_1552

83. PRO_bm_tx
   x_PRO <=> L-Proline

84. PYRROLINECARBREDUCT-RXN-(NADP)
   2 H+ + NADPH + 1-Pyrroline-5-carboxylate => NADP + L-Proline
   Genes: CLAU_1552

85. HOMOSERDEHYDROG-RXN-(NAD)
   H+ + NADH + L-Aspartate4-semialdehyde => L-Homoserine + NAD
   Genes: CLAU_2729 or CLAU_3017

86. HOMOSERDEHYDROG-RXN-(NADP)
   H+ + NADPH + L-Aspartate4-semialdehyde => NADP + L-Homoserine

87. formate_tx
   x_FORMATE <=> Formate
   Genes: CLAU_1560

88. succinate_tx
   x_SUC <=> Succinate

89. succinate_dehydrogenase
   NAD + Succinate <=> H+ + NADH + Fumarate
   Genes: CLAU_0328 or CLAU_0330 or CLAU_0996

90. fumarate_tx
   x_FUM <=> Fumarate

91. lactate_tx
   x_D-LACTATE <=> D-Lactate
   Genes: CLAU_0239

92. coa_tx
   x_CO-A <=> CoA

93. propanediol_tx
   x_propane-1,2-diol <=> propane-1,2-diol

94. propanediol_oxidoreductase
   H+ + NADH + L-Lactaldehyde <=> NAD + propane-1,2-diol

95. sulfate_tx
   H2O + ATP + x_SULFATE => H+ + Phosphate + ADP + Sulfate

96. atp_tx
   x_ATP <=> ATP

97. adp_tx
   x_ADP <=> ADP

98. pi_tx
   x_Pi <=> Phosphate

99. proton_tx
   x_PROTON <=> H+

100. water_tx
   x_WATER <=> H2O

101. HS_tx
   x_HS <=> H2S

102. glutamate_tx
   x_GLT <=> L-Glutamate

103. GLT_bm_tx
   x_GLT <=> L-Glutamate

104. GLT-DEHYDROGENASE-RXN
   H2O + NADP + L-Glutamate => H+ + NH3 + NADPH + 2-Oxoglutarate
   Genes: CLAU_2308

105. NIACINE_tx
   x_NIACINE <=> Niacin

106. arabinose_tx
   x_ARABINOSE <=> ALPHA-L-ARABINOSE
   Genes: CLAU_3907 and CLAU_3908

107. ethanol_tx
   x_ETOH <=> Ethanol

108. butanediol_tx
   x_BUTANEDIOL <=> BDOH

109. carbon_dioxide_tx
   x_CARBON-DIOXIDE <=> CO2

110. carbon_monoxide_tx
   x_CARBON-MONOXIDE <=> CO

111. hydrogen_tx
   x_HYDROGEN-MOLECULE <=> H2

112. butanol_tx
   x_BUTANOL <=> n-Butanol

113. glucose_tx
   x_GLC <=> beta-D-Glucose

114. xylose isomerase (GLUCISOM-RXN)
   beta-D-Glucose <=> D-Fructose
   Genes: CLAU_3839

115. rhamnose_tx
   x_RHAMNOSE <=> alpha-L-Rhamnose

116. ribose_tx
   x_D-Ribose <=> D-Ribose
   Genes: (CLAU_2179 and CLAU_2180 and CLAU_2181 and CLAU_2182) or (CLAU_3906 and CLAU_3907 and CLAU_3908 and CLAU_3909)

117. RXN-14883
   D-Ribose <=> D-Ribopyranose

118. RXN-14882
   D-Ribose (D-Ribose) <=> D-Ribose (D-Ribofuranose)

119. RXN-14904
   D-Ribose <=> beta-D-Ribofuranose

120. nitrogen_tx
   x_NITROGEN-MOLECULE <=> N2

121. ammonia_tx
   x_AMMONIA <=> NH3

122. nitrate_tx
   x_NITRATE <=> Nitrate
   Genes: (CLAU_3846 and CLAU_3847) or CLAU_1560

123. phosphate_tx
   x_Pi <=> Phosphate
   Genes: (CLAU_0092 and CLAU_0093 and CLAU_0094) or (CLAU_3239 and CLAU_3240 and CLAU_3241)

124. glycol_tx
   x_GLYCOL <=> 1,2-Ethanediol

125. dialurate_tx
   x_CPD-15999 <=> dialurate

126. cobalt_tx
   x_CO+2 <=> Co2+
   Genes: (CLAU_0319) or (CLAU_2926) or (CLAU_0824 and CLAU_0825) or (CLAU_1092 and CLAU_1093) or (CLAU_1868 and CLAU_1869)

127. sirohydrochlorin cobaltochelatase (RXN-8759)
   Precorrin 2 + Co2+ => 4 H+ + cobalt-dihydrosirohydrochlorin
   Genes: CLAU_1074

128. ppi_tx
   x_PPI <=> PPi

129. pppi_tx
   x_P3I <=> Triphosphate

130. deoxyadenosine_tx
   x_CH33ADO <=> 5'-Deoxyadenosine

131. DUM-DUM_tx
   x_DUM-DUM <=> [N-acetylglucosamine-N-acetylmuramoyl-L-alanyl-D-glutamyl-L-lysyl-D-alanyl-D-alanine]2 diphospho-undecaprenyl

132. PEPTIDOGLYCAN_bm_tx
   x_CPD-12231 <=> [N-acetylglucosamine-N-acetylmuramoyl-L-alanyl-D-glutamyl-L-lysyl-D-alanyl-D-alanine]2 diphospho-undecaprenyl

133. PG-II (RXN0-5405)
   2 GlcNAc-(1->4)-MurNAc-pentapeptide-diphosphoundecaprenol <=> H+ + Bactoprenyl diphosphate + [N-acetylglucosamine-N-acetylmuramoyl-L-alanyl-D-glutamyl-L-lysyl-D-alanyl-D-alanine]2 diphospho-undecaprenyl
   Genes: CLAU_1254 or CLAU_1684 or CLAU_2368 or CLAU_2625 or CLAU_3064 or CLAU_3602 or CLAU_3603

134. GLN_bm_tx
   x_GLN <=> L-Glutamine

135. RXN-14256
   H2O + ATP + L-Glutamine + Cobyrinate => H+ + Phosphate + ADP + L-Glutamate + cob(II)yrinate c-monoamide

136. RXN-14257
   H2O + ATP + L-Glutamine + cob(II)yrinate c-monoamide => H+ + Phosphate + ADP + L-Glutamate + Cob(II)yrinate diamide

137. MET_bm_tx
   x_MET <=> L-Methionine

138. L-ASPARTATE_bm_tx
   x_L-ASPARTATE <=> L-Aspartate

139. LYS_bm_tx
   x_LYS <=> L-Lysine

140. ARG_bm_tx
   x_ARG <=> L-Arginine

141. ASN_bm_tx
   x_ASN <=> L-Asparagine

142. TRP_bm_tx
   x_TRP <=> L-Tryptophan

143. PHE_bm_tx
   x_PHE <=> L-Phenylalanine

144. TYR_bm_tx
   x_TYR <=> L-Tyrosine

145. CYS_bm_tx
   x_CYS <=> L-Cysteine

146. GLY_bm_tx
   x_GLY <=> Glycine

147. LEU_bm_tx
   x_LEU <=> L-Leucine

148. VAL_bm_tx
   x_VAL <=> L-Valine

149. THR_bm_tx
   x_THR <=> L-Threonine

150. RXN-14249
   L-Threonine + NAD <=> CO2 + NADH + Aminoacetone

151. threonine_phosphorylation
   L-Threonine + ATP <=> H+ + ADP + L-Threonine phosphate

152. ILE_bm_tx
   x_ILE <=> L-Isoleucine

153. ATP_bm_tx
   x_ATP <=> ATP

154. CTP_bm_tx
   x_CTP <=> CTP

155. GTP_bm_tx
   x_GTP <=> GTP

156. UTP_bm_tx
   x_UTP <=> UTP

157. DCTP_bm_tx
   x_DCTP <=> dCTP

158. DGTP_bm_tx
   x_DGTP <=> dGTP

159. TTP_bm_tx
   x_TTP <=> TTP

160. NAD_bm_tx
   x_NAD <=> NAD

161. NADP_bm_tx
   x_NADP <=> NADP

162. FAD_bm_tx
   x_FAD <=> FAD

163. FMN_bm_tx
   x_FMN <=> FMN

164. COA_bm_tx
   x_CO-A <=> CoA

165. Peptidoglycan-dimer(tetrapeptide)_bm_tx
   x_Peptidoglycan-dimer(tetrapeptide) <=> a nascent peptidoglycan dimer (E. faecium, tetrapeptide)

166. glycerol_teichoic_acid_bm_tx
   x_glycerol_teichoic_acid <=> glycerol_teichoic_acid

167. carbonic_anhydrase
   H2O + CO2 <=> H2CO3
   Genes: CLAU_2699 and CLAU_3021

168. carbonic_acid_diss
   H2CO3 <=> H+ + H2CO3

169. 6PGLUCONDEHYDROG-RXN-(NAD)
   NAD + 6-Phospho-D-gluconate => D-Ribulose5-phosphate + CO2 + NADH

170. glycerol_teichoic_acid_synth
   25 ATP + UDP-N-acetyl-D-mannosamine + 25 CDPglycerol + 25 D-Alanine => 26 H+ + 25 PPi + 25 AMP + UDP + 25 CMP + glycerol_teichoic_acid

171. TMAO reductase (1.7.2.3-RXN)
   H2O + (CH3)3N + 2 Cytochromes-C-Oxidized <=> 3 H+ + (CH3)3NO + 2 A-REDUCED-TORY-PROTEIN
   Genes: CLAU_3563

172. RXN0-884-(NAD)
   H+ + NADH + 1-Hydroxy-2-methyl-2-butenyl 4-diphosphate => H2O + NAD + DMAPP
   Genes: CLAU_0210

173. RXN0-884-(NADP)
   H+ + NADPH + 1-Hydroxy-2-methyl-2-butenyl 4-diphosphate => H2O + NADP + DMAPP
   Genes: CLAU_0210

174. RXN0-4401
   H2O + NADH => 2 H+ + AMP + NMNH
   Genes: CLAU_0685

175. trans-1,2-dihydrobenzene-1,2-diol:NADP+ oxidoreductase (1.3.1.20-RXN)
   NADP + trans-1,2-Dihydrobenzene-1,2-diol => H+ + NADPH + Catechol
   Genes: CLAU_0650

176. ISPH2-RXN-(NADP)
   H+ + NADPH + 1-Hydroxy-2-methyl-2-butenyl 4-diphosphate => H2O + NADP + Isopentenyldiphosphate
   Genes: CLAU_0210

177. RXN-11458
   3 Isopentenyldiphosphate + Geranylgeranyl diphosphate => 3 PPi + all-trans-Heptaprenyl diphosphate
   Genes: CLAU_3150

178. RXN-14193
   H+ + FAD + Butyryl-CoA => Crotonyl-CoA + FADH2

179. RXN-13460
   4-Hydroxy-2-oxovalerate <=> (2Z)-2,4-dihydroxypent-2-enoate

180. RXN-14815
   D-mannose-6-phosphate <=> beta-D-mannopyranose 6-phosphate

181. RXN-14816
   6-Phospho-D-galactose <=> 6-phospho-beta-D-galactose

182. ISPH2-RXN-(NAD)
   H+ + NADH + 1-Hydroxy-2-methyl-2-butenyl 4-diphosphate => H2O + NAD + Isopentenyldiphosphate
   Genes: CLAU_0210

183. adentylate kinase (GTP) (RXN-14074)
   ADP + GDP => AMP + GTP
   Genes: CLAU_1878

184. RXN-14727
   H2O + PROPIONAMIDE => NH3 + Propionate

185. L-iditol:NAD+ 2-oxidoreductase (L-IDITOL-2-DEHYDROGENASE-RXN)
   NAD + L-Iditol => H+ + NADH + (3S,4R,5S)-1,3,4,5,6-pentahydroxyhexan-2-one
   Genes: CLAU_0630

186. Acetamide amidohydrolase (RXN-14728)
   H2O + Acetamide => NH3 + Acetate

187. COA-DISULFIDE-REDUCTASE-NADH-RXN-(NAD)
   2 CoA + NAD => H+ + NADH + CoA-disulfide
   Genes: CLAU_0911

188. RXN-12440(1)
   2 H+ + 2 L-Ascorbate + H2O2 => 2 H2O + 2 Ascorbate radical

189. RXN-12440(2)
   2 Ascorbate radical => H+ + L-Ascorbate + Dehydroascorbate